iHsaEC21_CLEAN_with_HMPV_VBOF (MSBIDynamics/HMPV-Host-VBOF): Ascorbate and aldarate metabolism
Organism: an organism or community that the file does not name
4 reactions and 4 genes.
The model file names no subsystems; reactions are grouped by the subsystem or pathway that their identifiers have in BiGG, VMH, KEGG or MetaCyc, so a group may be only a fragment of its pathway.

1. RXN-11152 (RXN_45_11152), EC 3.1.1.-
   L-galactono-1,4-lactone + H2O <=> aldehydo-L-galactonate + H+  (CCO-CYTOSOL)
   Genes: PON3 [HS02819]

2. MYO-INOSITOL-OXYGENASE-RXN (MYO_45_INOSITOL_45_OXYGENASE_45_RXN), EC 1.13.99.1
   myo-inositol + oxygen <=> D-glucopyranuronate + H2O + H+  (CCO-CYTOSOL)
   Genes: MIOX [HS02017]

3. ascorbic acid oxidase (ASCBOX)
   L-Ascorbate + 2 Superoxide anion + 2 H+ => Dehydroascorbate + 2 hydrogen peroxide  (CCO-CYTOSOL)

4. dehydroascorbate reductase (DASCBR)
   Dehydroascorbate + H+ + NADPH => L-Ascorbate + NADP+  (CCO-CYTOSOL)
   Genes: GLRX2 or GLRX2 or GLRX

Genes: PON3, MIOX, GLRX2, GLRX